Lipopolysaccharide Biosynthesis / Recycling in Pseudomonas fulva 12-X
Subsystem of KBase model GCF_000213805.1, a genome-scale metabolic model of Pseudomonas fulva 12-X. It holds 10 reactions and 2 genes.
The model file names no subsystems; reactions are grouped by the subsystem or pathway that their identifiers have in BiGG, VMH, KEGG or MetaCyc, so a group may be only a fragment of its pathway.

1. LPS heptose kinase I (LPS core synthesis)
   ATP + heptosyl-heptosyl-kdo2-lipidA <=> ADP + 4 H+ + phospho-heptosyl-heptosyl-kdo2-lipidA  (cytosol)
   Genes: PSEFU_RS20975

2. heptosyltransferase III (LPS core synthesis)
   ADP-L-glycero-D-manno-heptose + phospho-heptosyl-heptosyl-kdo2-lipidA => ADP + heptosyl-phospho-heptosyl-heptosyl-kdo2-lipidA  (cytosol)

3. LPS heptose kinase II (LPS core synthesis)
   ATP + heptosyl-phospho-heptosyl-heptosyl-kdo2-lipidA => ADP + H+ + phospho-heptosyl-phospho-heptosyl-heptosyl-kdo2-lipidA  (cytosol)

4. 3-deoxy-D-manno-octulosonic acid transferase III (LPS core biosynthesis)
   CMP-KDO + phospho-heptosyl-phospho-heptosyl-heptosyl-kdo2-lipidA => CMP + H+ + kdo-phospho-heptosyl-phospho-heptosyl-heptosyl-kdo2-lipidA  (cytosol)

5. rhamnosyltransferase I (LPS core biosynthesis)
   4 H+ + dTDP-rhamnose + kdo-phospho-heptosyl-phospho-heptosyl-heptosyl-kdo2-lipidA => dTDP + inner core oligosaccharide lipid A  (cytosol)

6. glucosyltransferase I (LPS core synthesis)
   UDP-glucose + inner core oligosaccharide lipid A <=> UDP + 4 H+ + glucosyl-inner core oligosaccharide lipid A  (cytosol)
   Genes: PSEFU_RS20980

7. galactosyltransferase I (LPS core synthesis)
   UDP-glucose + glucosyl-inner core oligosaccharide lipid A => UDP + galactosyl-glucosyl-inner core oligosaccharide lipid A  (cytosol)

8. glucosyltransferase II (LPS core synthesis)
   UDP-glucose + galactosyl-glucosyl-inner core oligosaccharide lipid A => UDP + glucosyl-galactosyl-glucosyl-inner core oligosaccharide lipid A  (cytosol)

9. glucosyltransferase III (LPS core synthesis)
   UDP-glucose + glucosyl-galactosyl-glucosyl-inner core oligosaccharide lipid A => UDP + glucosyl-glucosyl-galactosyl-glucosyl-inner core oligosaccharide lipid A  (cytosol)

10. heptosyltransferase IV (LPS core synthesis)
   ADP-L-glycero-D-manno-heptose + glucosyl-glucosyl-galactosyl-glucosyl-inner core oligosaccharide lipid A => ADP + core oligosaccharide lipid A  (cytosol)

Genes: PSEFU_RS20975, PSEFU_RS20980